AGORA2 Acinetobacter radioresistens DSM 6976: Sphingolipid metabolism
Organism: Acinetobacter radioresistens DSM 6976
3 reactions and 1 gene.

reaction | equation | compartment | EC | gene rule | PMID
HMR_0767: Phosphatidate Phosphatase | ceramide 1-phosphate(2-) + H2O → N-acylsphingosine + phosphate | cytosol | 3.1.3.4 | WP_005027541.1 | -
HMR_0775: Phosphatidate Phosphatase | H2O + sphingosine 1-phosphate(1-) → phosphate + sphingosine(1+) | cytosol | 3.1.3.4 | WP_005027541.1 | -
r0787: 3-Sn-Phosphatidate Phosphohydrolase Sphingolipid Metabolism | H2O + (2S,3R)-2-azaniumyl-3-hydroxyoctadecyl phosphate → phosphate + sphinganine(1+) | cytosol | 3.1.3.4 | WP_005027541.1 | -